Cardiolipin Biosynthesis CL(12:0/13:0/19:0/a-25:0) (SMP0189618)

Organism: Homo sapiens
Category: Metabolite Pathway / Metabolic

Summary
Cardiolipin (CL) is an important component of the inner mitochondrial membrane where it constitutes about 20% of the total lipid composition. It is essential for the optimal function of numerous enzymes that are involved in mitochondrial energy metabolism (Wikipedia). Cardiolipin biosynthesis occurs mainly in the mitochondria, but there also exists an alternative synthesis route for CDP-diacylglycerol that takes place in the endoplasmic reticulum. This second route may supplement this pathway. All membrane-localized enzymes are coloured dark green in the image. First, dihydroxyacetone phosphate (or glycerone phosphate) from glycolysis is used by the cytosolic enzyme glycerol-3-phosphate dehydrogenase [NAD(+)] to synthesize sn-glycerol 3-phosphate. Second, the mitochondrial outer membrane enzyme glycerol-3-phosphate acyltransferase esterifies an acyl-group to the sn-1 position of sn-glycerol 3-phosphate to form 1-acyl-sn-glycerol 3-phosphate (lysophosphatidic acid or LPA). Third, the enzyme 1-acyl-sn-glycerol-3-phosphate acyltransferase converts LPA into phosphatidic acid (PA or 1,2-diacyl-sn-glycerol 3-phosphate) by esterifying an acyl-group to the sn-2 position of the glycerol backbone. PA is then transferred to the inner mitochondrial membrane to continue cardiolipin synthesis. Fourth, magnesium-dependent phosphatidate cytidylyltransferase catalyzes the conversion of PA into CDP-diacylglycerol. Fifth, CDP-diacylglycerol--glycerol-3-phosphate 3-phosphatidyltransferase synthesizes phosphatidylglycerophosphate (PGP). Sixth, phosphatidylglycerophosphatase and protein-tyrosine phosphatase dephosphorylates PGP to form phosphatidylglycerol (PG). Last, cardiolipin synthase catalyzes the synthesis of cardiolipin by transferring a phosphatidyl group from a second CDP-diacylglycerol to PG. It requires a divalent metal cation cofactor.

References
PMID 16678169, PMID 21173190, PMID 22409430, PMID 18238778, PMID 16460752, PMID 24549054, PMID 7772607, PMID 14702039, PMID 17974005